target_model_Cluster16_t1pks_otherks_t2pks (kaist-sbml/gem): Glycolysis / Gluconeogenesis
Organism: an organism or community that the file does not name
7 reactions and 5 genes.

- alpha-Arbutin + Protein <-> Protein + arbutin 6-phosphate in the cytoplasm. protein-N(pi)-phosphohistidine:arbutin 6-phosphotransferase, encoded by SAP1_RS20335.
- salicin + Protein <-> Salicin 6-phosphate + Protein in the cytoplasm. protein-N(pi)-phosphohistidine:salicin 6-phosphotransferase, encoded by SAP1_RS20335.
- D-Glucose + Protein <-> alpha-D-Glucose + Protein in the cytoplasm. protein-N(pi)-phosphohistidine:D-glucose 6-phosphotransferase, encoded by SAP1_RS20335.
- alpha-D-Glucose <-> beta-D-glucose 6-phosphate(2-) in the cytoplasm. alpha-D-Glucose 6-phosphate ketol-isomerase, encoded by SAP1_RS26110.
- beta-D-fructofuranose 6-phosphate(2-) <-> beta-D-glucose 6-phosphate(2-) in the cytoplasm. beta-D-Glucose 6-phosphate ketol-isomerase, encoded by SAP1_RS26110.
- beta-D-fructofuranose 6-phosphate(2-) <-> alpha-D-Glucose in the cytoplasm. alpha-D-Glucose 6-phosphate ketol-isomerase, encoded by SAP1_RS26110.
- beta-D-Glucose <-> alpha-D-glucose in the cytoplasm. D-glucose 1-epimerase, encoded by SAP1_RS29890 or SAP1_RS29815 or SAP1_RS23435.

Genes: SAP1_RS20335, SAP1_RS29890, SAP1_RS29815, SAP1_RS23435, SAP1_RS26110